Pathway: Thiamine metabolism - Rickettsia amblyommatis GAT-30V
KEGG pathway ram00730
Organism: Rickettsia amblyommatis GAT-30V (Prokaryotes > Bacteria > Alphaproteobacteria > Rickettsia)
Projected from a reference pathway through KEGG orthologs, so not all of it need apply to this organism.
Class: Metabolism > Metabolism of cofactors and vitamins

## Reactions
Thiamin diphosphate => Thiamin triphosphate. Thiamin diphosphate + ADP <=> Thiamin triphosphate + AMP (R11319, EC 2.7.4.3). Catalysed by adenylate kinase: adk (MCE_06480).
[Enzyme]-cysteine + L-Cysteine => [Enzyme]-S-sulfanylcysteine. [Enzyme]-cysteine + L-Cysteine <=> [Enzyme]-S-sulfanylcysteine + L-Alanine (R07460, EC 2.8.1.7). Catalysed by cysteine desulfurase: MCE_05275.
